Base excision repair - Corynebacterium sp. Z-1
KEGG pathway core03410
Organism: Corynebacterium sp. Z-1 (Prokaryotes > Bacteria > Actinomycetota > Corynebacterium)
Projected from a reference pathway through KEGG orthologs, so not all of it need apply to this organism.
Only part of this genome's gene assignments is listed here.
Class: Genetic Information Processing > Replication and repair

## Genes
* ligA (RIU96_07330): DNA ligase (NAD+) [K01972; EC 6.5.1.2]
* polA (RIU96_07895): DNA polymerase I [K02335; EC 2.7.7.7]
* nth (RIU96_03265): endonuclease III [K10773; EC 3.2.2.-, 4.2.99.18]
